One subsystem of 1196163.3 (emmamglass/PATHGENN), a genome-scale metabolic model of Listeria monocytogenes serotype 1/2b str. 10-0810: 5 reactions and 7 genes.
The model file names no subsystems; reactions are grouped by the subsystem or pathway that their identifiers have in BiGG, VMH, KEGG or MetaCyc, so a group may be only a fragment of its pathway.
Identifiers like lmf:LMOf2365_1929 are KEGG genes, often of other species, which seem to stand in for this genome's matching genes.

- L-Aspartate + H+ -> beta-Alanine + CO2 in the cytosol. L-Aspartate 1-Carboxy-Lyase (Beta-Alanine-Forming) (EC 4.1.1.11, 4.1.1.15), encoded by lmf:LMOf2365_1929 or lmc:Lm4b_02334 or lmf:LMOf2365_2405 or lmn:LM5578_0480.
- ATP + beta-Alanine + Pantoate -> PPi + AMP + 2 H+ + PAN in the cytosol. Pantoate:Beta-Alanine Ligase (Amp-Forming) (EC 6.3.2.1), encoded by lmot:LMOSLCC2540_1982.
- 3-Hydroxypropanoyl-CoA <-> H2O + Acrylyl-CoA in the cytosol. 3-Hydroxypropionyl-CoA hydro-lyase (EC 4.2.1.116, 4.2.1.17), encoded by dex:HWD60_13890.
- 3-Oxopropanoate + NAD + CoA <-> NADH + CO2 + Acetyl-CoA in the cytosol. 3-Oxopropanoate:NAD+ oxidoreductase (decarboxylating, (EC 1.2.1.18, 1.2.1.27), encoded by lmot:LMOSLCC2540_0395.
- NADP + CoA + 3-Oxopropanoate <-> NADPH + CO2 + Acetyl-CoA in the cytosol. 3-Oxopropanoate:NADP+ oxidoreductase (decarboxylating, (EC 1.2.1.18), encoded by lmot:LMOSLCC2540_0395.

Subsystem: beta-Alanine metabolism